One subsystem of EMBL GEMs Vibrio mediterranei NBRC 15635, a genome-scale metabolic model of Vibrio mediterranei NBRC 15635: 3 reactions and 2 genes.
The model file names no subsystems; reactions are grouped by the subsystem or pathway that their identifiers have in BiGG, VMH, KEGG or MetaCyc, so a group may be only a fragment of its pathway.

- ATP + CoA + Hexadecanoate (n-C16:0) -> AMP + Palmitoyl-CoA (n-C16:0CoA) + Diphosphate in the cytosol. Fatty acid  CoA ligase  hexadecanoate (EC 6.2.1.3), encoded by WP_062456767.1 or WP_062460813.1.
- ATP + CoA + Hexadecenoate (n-C16:1) -> AMP + Hexadecenoyl-CoA (n-C16:1CoA) + Diphosphate in the cytosol. Fatty acid  CoA ligase  hexadecenoate, encoded by WP_062460813.1.
- ATP + CoA + Octadecenoate (n-C18:1) -> AMP + Octadecenoyl-CoA (n-C18:1CoA) + Diphosphate in the cytosol. Fatty acid  CoA ligase  octadecenoate, encoded by WP_062460813.1.

Subsystem: Fatty acid activation